# Cardiolipin Biosynthesis CL(18:0/18:2(9Z,12Z)/22:5(4Z,7Z,10Z,13Z,16Z)/20:4(5Z,8Z,11Z,14Z)) (SMP0650677)

Organism: Rattus norvegicus
Category: Metabolite Pathway / Metabolic

## Summary
Cardiolipin (CL) is an important component of the inner mitochondrial membrane where it constitutes about 20% of the total lipid composition. It is essential for the optimal function of numerous enzymes that are involved in mitochondrial energy metabolism (Wikipedia). Cardiolipin biosynthesis occurs mainly in the mitochondria, but there also exists an alternative synthesis route for CDP-diacylglycerol that takes place in the endoplasmic reticulum. This second route may supplement this pathway. All membrane-localized enzymes are coloured dark green in the image. First, dihydroxyacetone phosphate (or glycerone phosphate) from glycolysis is used by the cytosolic enzyme glycerol-3-phosphate dehydrogenase [NAD(+)] to synthesize sn-glycerol 3-phosphate. Second, the mitochondrial outer membrane enzyme glycerol-3-phosphate acyltransferase esterifies an acyl-group to the sn-1 position of sn-glycerol 3-phosphate to form 1-acyl-sn-glycerol 3-phosphate (lysophosphatidic acid or LPA). Third, the enzyme 1-acyl-sn-glycerol-3-phosphate acyltransferase converts LPA into phosphatidic acid (PA or 1,2-diacyl-sn-glycerol 3-phosphate) by esterifying an acyl-group to the sn-2 position of the glycerol backbone. PA is then transferred to the inner mitochondrial membrane to continue cardiolipin synthesis. Fourth, magnesium-dependent phosphatidate cytidylyltransferase catalyzes the conversion of PA into CDP-diacylglycerol. Fifth, CDP-diacylglycerol--glycerol-3-phosphate 3-phosphatidyltransferase synthesizes phosphatidylglycerophosphate (PGP). Sixth, phosphatidylglycerophosphatase and protein-tyrosine phosphatase dephosphorylates PGP to form phosphatidylglycerol (PG). Last, cardiolipin synthase catalyzes the synthesis of cardiolipin by transferring a phosphatidyl group from a second CDP-diacylglycerol to PG. It requires a divalent metal cation cofactor.

## References
PMID 15057822, PMID 22673903, PMID 15489334, PMID 15632090